One subsystem of Path2Models BMID000000140795, a genome-scale metabolic model of Pseudomonas mendocina (strain ymp): 8 reactions and 12 genes.
The model assigns no subsystems; reactions are grouped by the KEGG pathway of their KEGG reaction, so a group may be only a fragment of its pathway. Arrows are two-way because the pipeline did not curate directions.

reaction | equation | compartment | EC | gene rule | PMID
D-glyceraldehyde-3-phosphate aldose-ketose-isomerase | glycerone phosphate <-> D-glyceraldehyde 3-phosphate | intracellular | 5.3.1.1 | Pmen_3612 or MetaCyc_GHR6_3675_MONOMER | -
1D-myo-Inositol 3-phosphate phosphohydrolase | H2O + 1D-myo-inositol 3-phosphate(2-) <-> myo-inositol + phosphate | intracellular | 3.1.3.25 | Pmen_3515 | -
1D-myo-Inositol 4-phosphate phosphohydrolase | H2O + 1D-myo-inositol 4-phosphate(2-) <-> myo-inositol + phosphate | intracellular | 3.1.3.25 | Pmen_3515 | -
1D-myo-Inositol 1-phosphate phosphohydrolase | H2O + 1D-myo-inositol 1-phosphate(2-) <-> myo-inositol + phosphate | intracellular | 3.1.3.25 | Pmen_3515 or MetaCyc_GHR6_3575_MONOMER | -
myo-Inositol-hexakisphosphate 3-phosphohydrolase | H2O + 1D-myo-inositol hexakisphosphate <-> 1D-myo-inositol 1,2,4,5,6-pentakisphosphate(10-) + phosphate | intracellular | 3.1.3.62, 3.1.3.8 | Pmen_4063 or MetaCyc_GHR6_4136_MONOMER | -
myo-inositol-hexakisphosphate 4-phosphohydrolase | H2O + 1D-myo-inositol hexakisphosphate <-> 1D-myo-inositol 1,2,3,5,6-pentakisphosphate(10-) + phosphate | intracellular | 3.1.3.26, 3.1.3.62 | MetaCyc_GHR6_4450_MONOMER | -
3-Oxopropanoate:NAD+ oxidoreductase (decarboxylating, CoA-acetylating) | CoA + 3-oxopropanoate + NAD(+) <-> NADH(2-) + CO(2) + acetyl-CoA(4-) | intracellular | 1.2.1.-, 1.2.1.18, 1.2.1.27 | Pmen_0414 or Pmen_1377 or Pmen_3694 or Pmen_4593 or MetaCyc_GHR6_4673_MONOMER | -
3-Oxopropanoate:NADP+ oxidoreductase (decarboxylating, CoA-acetylating) | CO(2) + acetyl-CoA(4-) + NADPH <-> CoA + 3-oxopropanoate + NADP(+) | intracellular | 1.2.1.-, 1.2.1.18 | Pmen_0414 or Pmen_1377 or Pmen_3694 or Pmen_4593 | -

Subsystem: Inositol phosphate metabolism